Pathway: Pyrimidine metabolism - Mesorhizobium sp. WSM4904
KEGG pathway mews00240
Organism: Mesorhizobium sp. WSM4904 (Prokaryotes > Bacteria > Alphaproteobacteria > Mesorhizobium)
Derived from the reference map by orthology, which does not show that the pathway is active here.
Only part of this genome's gene assignments is listed here.
Class: Metabolism > Nucleotide metabolism

## Pyrimidine degradation, uracil => beta-alanine, thymine => 3-aminoisobutanoate (module M00046, complete in this genome)
1. Uracil <=> 5,6-Dihydrouracil. 5,6-Dihydrouracil + NAD+ <=> Uracil + NADH + H+ (R00977, EC 1.3.1.1). Catalysed by dihydropyrimidine dehydrogenase (NAD+) subunit PreA: preA (QAZ47_16155).
2. 5,6-Dihydrouracil <=> 3-Ureidopropionate. 5,6-Dihydrouracil + H2O <=> 3-Ureidopropionate (R02269, EC 3.5.2.2). Catalysed by dihydropyrimidinase: hydA (QAZ47_16200).
3. 3-Ureidopropionate => beta-Alanine. Reaction R00905.
4. New starting compound: Thymine <=> (R)-5,6-Dihydrothymine. (R)-5,6-Dihydrothymine + NAD+ <=> Thymine + NADH + H+ (R11026, EC 1.3.1.1). Catalysed by dihydropyrimidine dehydrogenase (NAD+) subunit PreA: preA.
5. (R)-5,6-Dihydrothymine <=> (R)-3-Ureidoisobutyrate. (R)-5,6-Dihydrothymine + H2O <=> (R)-3-Ureidoisobutyrate (R03055, EC 3.5.2.2). Catalysed by dihydropyrimidinase: hydA.
6. (R)-3-Ureidoisobutyrate => (R)-3-Amino-2-methylpropanoate. Reaction R04666.

## Pyrimidine deoxyribonucleotide biosynthesis, UDP => dTTP (module M00938, partly present)
1. UDP => dUDP. Reaction R02018.
2. dUDP <=> dUTP. ATP + dUDP <=> ADP + dUTP (R02331, EC 2.7.4.6). Catalysed by nucleoside-diphosphate kinase: ndk (QAZ47_25930).
3. dUTP => dUMP. dUTP + H2O <=> dUMP + Diphosphate (R02100, EC 3.6.1.23). Catalysed by dUTP diphosphatase: dut (QAZ47_00865).
4. dUMP => dTMP. Reaction R02101 or R06613.
5. dTMP => dTDP. ATP + dTMP <=> ADP + dTDP (R02094, EC 2.7.4.9). Catalysed by dTMP kinase: tmk (QAZ47_21415).
6. dTDP <=> dTTP. ATP + dTDP <=> ADP + dTTP (R02093, EC 2.7.4.6). Catalysed by nucleoside-diphosphate kinase: ndk.

## Pyrimidine ribonucleotide biosynthesis, UMP => UDP/UTP,CDP/CTP (module M00052, partly present)
1. UMP <=> UDP. ATP + UMP <=> ADP + UDP (R00158, EC 2.7.4.22). Catalysed by uridylate kinase: pyrH (QAZ47_20450).
2. UDP <=> UTP. ATP + UDP <=> ADP + UTP (R00156, EC 2.7.4.6). Catalysed by nucleoside-diphosphate kinase: ndk.
3. UTP => CTP. Reaction R00571 or R00573.
4. CTP <=> CDP. ATP + CDP <=> ADP + CTP (R00570, EC 2.7.4.6). Catalysed by nucleoside-diphosphate kinase: ndk.

## Further reactions
- L-Glutamine => Carbamoyl phosphate. 2 ATP + L-Glutamine + HCO3- + H2O <=> 2 ADP + Orthophosphate + L-Glutamate + Carbamoyl phosphate (R00575, EC 6.3.5.5). Catalysed by carbamoyl-phosphate synthase large subunit: carB (QAZ47_13505); carbamoyl-phosphate synthase small subunit: carA (QAZ47_13580).
- N-Carbamoyl-L-aspartate <=> (S)-Dihydroorotate. (S)-Dihydroorotate + H2O <=> N-Carbamoyl-L-aspartate (R01993, EC 3.5.2.3). Catalysed by dihydroorotase: QAZ47_20275.
- Orotate + 5-Phospho-alpha-D-ribose 1-diphosphate <=> Orotidine 5'-phosphate. Orotidine 5'-phosphate + Diphosphate <=> Orotate + 5-Phospho-alpha-D-ribose 1-diphosphate (R01870, EC 2.4.2.10). Catalysed by orotate phosphoribosyltransferase: pyrE (QAZ47_26720).
- Orotidine 5'-phosphate => UMP. Orotidine 5'-phosphate <=> UMP + CO2 (R00965, EC 4.1.1.23). Catalysed by orotidine-5'-phosphate decarboxylase: pyrF (QAZ47_03480).
- Uracil => UMP. UMP + Diphosphate <=> Uracil + 5-Phospho-alpha-D-ribose 1-diphosphate (R00966, EC 2.4.2.9). Catalysed by uracil phosphoribosyltransferase: upp (QAZ47_11260).
- UMP => Uridine. UMP + H2O <=> Uridine + Orthophosphate (R00963, EC 3.1.3.5). Catalysed by 5'/3'-nucleotidase: surE (QAZ47_18200).
- dUMP => dUDP. ATP + dUMP <=> ADP + dUDP (R02098, EC 2.7.4.9). Catalysed by dTMP kinase: tmk.
- dUMP => Deoxyuridine. dUMP + H2O <=> Deoxyuridine + Orthophosphate (R02102, EC 3.1.3.5). Catalysed by 5'/3'-nucleotidase: surE.
- Deoxyuridine <=> Uracil. Deoxyuridine + Orthophosphate <=> Uracil + 2-Deoxy-D-ribose 1-phosphate (R02484, EC 2.4.2.4). Catalysed by thymidine phosphorylase: deoA (QAZ47_11250).
- dTMP => Thymidine. dTMP + H2O <=> Thymidine + Orthophosphate (R01569, EC 3.1.3.5). Catalysed by 5'/3'-nucleotidase: surE.
- Thymidine <=> Thymine + 2-Deoxy-D-ribose 1-phosphate. Thymidine + Orthophosphate <=> Thymine + 2-Deoxy-D-ribose 1-phosphate (R01570, EC 2.4.2.4). Catalysed by thymidine phosphorylase: deoA.
- dTTP => dTMP. dTTP + H2O <=> dTMP + Diphosphate (R11323, EC 3.6.1.9). Catalysed by nucleoside triphosphate diphosphatase: mazG (QAZ47_21325).
- UTP => UMP. UTP + H2O <=> UMP + Diphosphate (R00662, EC 3.6.1.9). Catalysed by nucleoside triphosphate diphosphatase: mazG.
- CTP => CMP. CTP + H2O <=> CMP + Diphosphate (R00515, EC 3.6.1.9). Catalysed by nucleoside triphosphate diphosphatase: mazG.
- CMP => Cytidine. CMP + H2O <=> Cytidine + Orthophosphate (R00511, EC 3.1.3.5). Catalysed by 5'/3'-nucleotidase: surE.
- CMP <=> CDP. ATP + CMP <=> ADP + CDP (R00512, EC 2.7.4.25). Catalysed by CMP/dCMP kinase: cmk (QAZ47_01490).
- dCDP <=> dCTP. ATP + dCDP <=> ADP + dCTP (R02326, EC 2.7.4.6). Catalysed by nucleoside-diphosphate kinase: ndk.
- dCMP => Deoxycytidine. dCMP + H2O <=> Deoxycytidine + Orthophosphate (R01664, EC 3.1.3.5). Catalysed by 5'/3'-nucleotidase: surE.
- dCMP <=> dCDP. ATP + dCMP <=> ADP + dCDP (R01665, EC 2.7.4.25). Catalysed by CMP/dCMP kinase: cmk.
- 2'-Deoxy-5-hydroxymethylcytidine-5'-diphosphate => 2'-Deoxy-5-hydroxymethylcytidine-5'-triphosphate. 2'-Deoxy-5-hydroxymethylcytidine-5'-diphosphate + ATP <=> 2'-Deoxy-5-hydroxymethylcytidine-5'-triphosphate + ADP (R00139, EC 2.7.4.6). Catalysed by nucleoside-diphosphate kinase: ndk.
- Deoxycytidine => Deoxyuridine. Deoxycytidine + H2O <=> Deoxyuridine + Ammonia (R02485, EC 3.5.4.5). Catalysed by cytidine deaminase: cdd (QAZ47_11240).
- Cytidine => Uridine. Cytidine + H2O <=> Uridine + Ammonia (R01878, EC 3.5.4.5). Catalysed by cytidine deaminase: cdd.
- 3'-UMP => Uridine. 3'-UMP + H2O <=> Uridine + Orthophosphate (R01877, EC 3.1.3.6). Catalysed by 5'/3'-nucleotidase: surE.
- 3'-CMP => Cytidine. 3'-CMP + H2O <=> Cytidine + Orthophosphate (R02370, EC 3.1.3.6). Catalysed by 5'/3'-nucleotidase: surE.

## Modules complete in this genome
- Pyrimidine degradation, uracil => beta-alanine, thymine => 3-aminoisobutanoate (M00046)
